3,6-anhydro-alpha-L-galactopyranose degradation in an organism or community that the file does not name
Subsystem of L_lactis_310 (DriesClose/Validation-PaRMMoSaHN), a genome-scale metabolic model of an organism or community that the file does not name. It holds 6 reactions and 3 genes.

1. ATP:2-dehydro-3-deoxy-D-gluconate 6-phosphotransferase, EC 2.7.1.178, 2.7.1.45
   ATP + 2-keto-3-deoxygluconate => H+ + ADP + 2-Keto-3-deoxy-6-phosphogluconate  (cytosol)
   Genes: MAHDIM_09185

2. 2-dehydro-3-deoxy-D-gluconate-6-phosphate D-glyceraldehyde-3-phosphate-lyase, EC 4.1.2.55, 4.1.2.14
   2-Keto-3-deoxy-6-phosphogluconate <=> Pyruvate + Glyceraldehyde3-phosphate  (cytosol)
   Genes: MAHDIM_09180

3. 2-dehydro-3-deoxy-D-galactonate-6-phosphate D-glyceraldehyde-3-phosphate-lyase (pyruvate-forming), EC 4.1.2.55, 4.1.2.14
   2-Dehydro-3-deoxy-D-galactonate 6-phosphate <=> Pyruvate + Glyceraldehyde3-phosphate  (cytosol)
   Genes: MAHDIM_09180

4. D-4-Hydroxy-2-oxoglutarate glyoxylate-lyase, EC 4.1.2.55, 4.1.2.14
   (2R)-2-hydroxy-4-oxopentanedioate <=> Pyruvate + Glyoxalate  (cytosol)
   Genes: MAHDIM_03765 or MAHDIM_09180

5. 2-Dehydro-3-deoxy-D-gluconate:NAD+ 5-oxidoreductase, EC 1.1.1.125
   NAD + 2-keto-3-deoxygluconate <=> H+ + NADH + 2,5-Diketo-3-deoxy-D-gluconate  (cytosol)

6. ATP:2-dehydro-3-deoxy-D-gluconate 6-phosphotransferase, EC 2.7.1.178, 2.7.1.45
   ATP + 2-keto-3-deoxygluconate => H+ + ADP + 2-Dehydro-3-deoxy-D-galactonate 6-phosphate  (cytosol)
   Genes: MAHDIM_09185